1580.66 (emmamglass/ProbioticsAndWomensHealth): Valine, leucine and isoleucine degradation
Organism: Levilactobacillus brevis
10 reactions and 5 genes.
The model file names no subsystems; reactions are grouped by the subsystem or pathway that their identifiers have in BiGG, VMH, KEGG or MetaCyc, so a group may be only a fragment of its pathway.
Gene identifiers with a prefix, such as lis:LIL_20263, appear to be sequence matches in KEGG and can belong to other species.

- L-methylmalonyl-CoA ⇌ Succinyl-CoA in the cytosol. (R)-Methylmalonyl-Coa Coa-Carbonylmutase (EC 5.4.99.2), encoded by lis:LIL_20263.
- (2R)-3-hydroxy-2-methylpropanoate + NAD ⇌ (2S)-2-methyl-3-oxopropanoate + NADH + H+ in the cytosol. 3-Hydroxy-2-methylpropanoate:NAD+ oxidoreductase (EC 1.1.1.31, 1.1.1.35), encoded by lbr:LVIS_1796.
- Methacrylyl-CoA + H2O ⇌ (S)-3-Hydroxyisobutyryl-CoA in the cytosol. (S)-3-Hydroxyisobutyryl-CoA hydro-lyase (EC 4.2.1.17), encoded by dex:HWD60_13890.
- Dimethylacryloyl-CoA + H2O ⇌ 3-Hydroxyisovaleryl-CoA in the cytosol. Enoyl-Coa Hydratase, 3-Hydroxyisovaleryl-Coa Forming (EC 4.2.1.17), encoded by dex:HWD60_13890.
- 2-methyl-3-hydroxy-butyryl-CoA ⇌ Tiglyl-CoA + H2O in the cytosol. Unsaturated Acyl-Coa Hydratase (EC 4.2.1.17), encoded by dex:HWD60_13890.
- 3-Oxo-2-methylpropanoate + H2O + NAD ⇌ Methylmalonate + NADH + 2 H+ in the cytosol. (S)-Methylmalonate semialdehyde:NAD+ oxidoreductase (EC 1.2.1.3), encoded by bxe:Bxe_A0172.
- TPP + 4MOP + H+ ⇌ CO2 + 3-Methyl-1-hydroxybutyl-TPP in the cytosol. 3-methyl-2-oxobutanoate dehydrogenase, 4-Methyl-2-oxopentanoate transforming (EC 1.2.4.4), encoded by sta:STHERM_c19760.
- 3MOP + TPP + H+ ⇌ 2-Methyl-1-hydroxybutyl-TPP + CO2 in the cytosol. 3-methyl-2-oxobutanoate dehydrogenase, 3-Methyl-2-oxopentanoate transforming (EC 1.2.4.4), encoded by sta:STHERM_c19760.
- 2-Methyl-1-hydroxypropyl-TPP + Lipoamide ⇌ TPP + S-(2-Methylpropionyl)-dihydrolipoamide in the cytosol. 3-methyl-2-oxobutanoate dehydrogenase, 2-Methyl-1-hydroxypropyl-ThPP transforming (EC 1.2.4.4), encoded by sta:STHERM_c19760.
- TPP + H+ + 3-Methyl-2-oxobutanoate ⇌ CO2 + 2-Methyl-1-hydroxypropyl-TPP in the cytosol. 3-methyl-2-oxobutanoate dehydrogenase (EC 1.2.4.4), encoded by sta:STHERM_c19760.

Genes: sta:STHERM_c19760, lis:LIL_20263, lbr:LVIS_1796, dex:HWD60_13890, bxe:Bxe_A0172